SRR9275484.asm1 (Gibbons-Lab/2021_microbiome_course_data): Tyrosine, Tryptophan, and Phenylalanine Metabolism
Organism: an organism or community that the file does not name
21 reactions and 26 genes.
The model file names no subsystems; reactions are grouped by the subsystem or pathway that their identifiers have in BiGG, VMH, KEGG or MetaCyc, so a group may be only a fragment of its pathway.

reaction | equation | compartment | EC | gene rule | PMID
ALDD20y: Aldehyde dehydrogenase  indole 3 acetaldehyde  NADP | H2O + Indole 3 acetaldehyde + NADP+ -> 2 H+ + Indole 3 acetate + NADPH | cytosol | 1.2.1.5 | k141_121_31 | -
DDPA: 3-deoxy-D-arabino-heptulosonate 7-phosphate synthetase | D-Erythrose 4-phosphate + H2O + Phosphoenolpyruvate -> 2-Dehydro-3-deoxy-D-arabino-heptonate 7-phosphate + Phosphate | cytosol | 2.5.1.54 | k141_0_48 | -
DHQS: 3-dehydroquinate synthase | 2-Dehydro-3-deoxy-D-arabino-heptonate 7-phosphate -> 3-Dehydroquinate + Phosphate | cytosol | 4.2.3.4 | k141_98_42 or k141_98_49 | -
DHQTi: 3-dehydroquinate dehydratase, irreversible | 3-Dehydroquinate -> 3-Dehydroshikimate + H2O | cytosol | 4.2.1.10 | k141_62_45 or k141_73_270 or k141_98_42 | -
SHK3Dr: Shikimate dehydrogenase | 3-Dehydroshikimate + H+ + NADPH <-> NADP+ + Shikimate | cytosol | 1.1.1.25, 1.1.1.282 | k141_67_16 or k141_98_42 | -
SHKK: Shikimate kinase | ATP + Shikimate -> ADP + H+ + Shikimate 5-phosphate | cytosol | 2.7.1.71 | k141_10_65 or k141_98_42 or k141_98_49 | -
PSCVT: 3-phosphoshikimate 1-carboxyvinyltransferase | Phosphoenolpyruvate + Shikimate 5-phosphate <-> 5-O-(1-Carboxyvinyl)-3-phosphoshikimate + Phosphate | cytosol | 2.5.1.19 | k141_98_42 | -
CHORS: Chorismate synthase | 5-O-(1-Carboxyvinyl)-3-phosphoshikimate -> Chorismate + Phosphate | cytosol | 4.2.3.5 | k141_67_20 | -
ANS: Anthranilate synthase | Chorismate + L-Glutamine -> Anthranilate + L-Glutamate + H+ + Pyruvate | cytosol | 4.1.3.27 | k141_19_32 or k141_19_33 or (k141_19_31 and k141_19_33) or (k141_19_32 and k141_19_33) | -
ANPRT: Anthranilate phosphoribosyltransferase | Anthranilate + 5-Phospho-alpha-D-ribose 1-diphosphate -> Diphosphate + N-(5-Phospho-D-ribosyl)anthranilate | cytosol | 2.4.2.18 | k141_19_31 or k141_19_32 or k141_19_33 | -
PRAIi: Phosphoribosylanthranilate isomerase (irreversible) | N-(5-Phospho-D-ribosyl)anthranilate -> 1-(2-Carboxyphenylamino)-1-deoxy-D-ribulose 5-phosphate | cytosol | 5.3.1.24 | k141_19_29 or k141_19_30 or k141_87_9 | -
IGPS: Indole-3-glycerol-phosphate synthase | 1-(2-Carboxyphenylamino)-1-deoxy-D-ribulose 5-phosphate + H+ -> C'-(3-Indolyl)-glycerol 3-phosphate + CO2 + H2O | cytosol | 4.1.1.48 | k141_19_30 or k141_19_32 | -
TRPS1: Tryptophan synthase (indoleglycerol phosphate) | C'-(3-Indolyl)-glycerol 3-phosphate + L-Serine -> Glyceraldehyde 3-phosphate + H2O + L-Tryptophan | cytosol | 4.2.1.20 | k141_19_28 or k141_19_34 or (k141_19_28 and k141_19_34) or (k141_19_28 and k141_70_174) or (k141_19_28 and k141_19_34 and k141_70_174) | -
TRPS3: Tryptophan synthase (indoleglycerol phosphate) | C'-(3-Indolyl)-glycerol 3-phosphate -> Glyceraldehyde 3-phosphate + Indole | cytosol | 4.1.2.8, 4.2.1.20 | k141_19_28 or k141_19_34 or (k141_19_28 and k141_19_34) | -
TRPS2: Tryptophan synthase (indole) | Indole + L-Serine -> H2O + L-Tryptophan | cytosol | 4.2.1.122, 4.2.1.20 | k141_19_34 or k141_70_174 or (k141_19_28 and k141_19_34) | -
PHETA1: Phenylalanine transaminase | 2-Oxoglutarate + L-Phenylalanine <-> L-Glutamate + Phenylpyruvate | cytosol | 2.6.1.1, 2.6.1.5, 2.6.1.57, 2.6.1.9 | k141_0_49 or k141_39_21 or k141_70_23 or k141_73_219 or k141_87_21 or (k141_73_219 and k141_96_7) | -
TYRTA: Tyrosine transaminase | 2-Oxoglutarate + L-Tyrosine <-> 3-(4-Hydroxyphenyl)pyruvate + L-Glutamate | cytosol | 2.6.1.1, 2.6.1.5, 2.6.1.57, 2.6.1.9 | k141_0_49 or k141_39_21 or k141_70_23 or k141_73_219 or k141_87_21 or (k141_73_219 and k141_96_7) | -
TYRTAi: Tyrosine transaminase  irreversible | 3-(4-Hydroxyphenyl)pyruvate + L-Glutamate -> 2-Oxoglutarate + L-Tyrosine | cytosol | 2.6.1.1, 2.6.1.5, 2.6.1.57, 2.6.1.9 | k141_39_21 or k141_70_23 | -
CHORM: Chorismate mutase | Chorismate -> Prephenate | cytosol | 5.4.99.5 | k141_0_47 or k141_0_48 or k141_0_50 | -
PPND: Prephenate dehydrogenase | NAD+ + Prephenate -> 3-(4-Hydroxyphenyl)pyruvate + CO2 + NADH | cytosol | 1.3.1.12 | k141_0_47 or k141_0_48 | -
PPNDH: Prephenate dehydratase | H+ + Prephenate -> CO2 + H2O + Phenylpyruvate | cytosol | 4.2.1.51, 4.2.1.91 | k141_0_50 | -